LPL_AU3 (Devlin-Moyer/macaw): map01220
Organism: Lactiplantibacillus plantarum WCFS1
12 reactions and 12 genes.

1. MUCCY kt, EC 5.5.1.2
   H+ + Cis,cis-Butadiene-1,2,4-tricarboxylate => 4-Carboxymuconolactone  (cytosol)
   Genes: lp_3269

2. 4 carboxymuconolactone decarboxylase, EC 4.1.1.44
   4-Carboxymuconolactone => CO2 + H+ + 5-Oxo-4,5-dihydrofuran-2-acetate  (cytosol)
   Genes: lp_2852

3. 3-oxoadipate enol-lactone hydrolase, EC 3.1.1.24
   H2O + 5-Oxo-4,5-dihydrofuran-2-acetate => H+ + 3-Oxoadipate  (cytosol)
   Genes: lp_0122

4. 4CMLCL kt, EC 4.1.1.44
   H+ + 4-Carboxymuconolactone => 5-Oxo-4,5-dihydrofuran-2-acetate + CO2  (cytosol)
   Genes: lp_2852

5. Methylmalonate-semialdehyde dehydrogenase (propanol), EC 1.2.1.87
   NAD+ + Propanal + CoA <=> NADH + Propanoyl-CoA + H+  (cytosol)
   Genes: (lp_3092) or (lp_0329)

6. 4 hydroxyphenylacetate 3 monooxygenase nadh, EC 1.14.14.9
   H+ + NADH + O2 + 4-Hydroxyphenylacetate => H2O + NAD+ + 3-4-Dihydroxyphenylacetate  (cytosol)
   Genes: lp_0070

7. Benzaldehyde dehydrogenase, EC 1.2.1.28, 1.2.1.29
   Benzaldehyde + H2O + NAD+ <=> NADH + 2 H+ + Benzoate  (cytosol)
   Genes: lp_3092

8. 2-hydroxy-6-ketonona-2,4-dienedioic acid hydrolase, EC 3.7.1.14
   H2O + 2-Hydroxy-6-oxonona-2,4-diene-1,9-dioate => H+ + Succinate + 2-Oxopent-4-enoate  (cytosol)
   Genes: lp_0122

9. 2-oxopent-4-enoate hydratase, EC 4.2.1.80
   H2O + 2-Oxopent-4-enoate => 4-Hydroxy-2-oxopentanoate  (cytosol)
   Genes: lp_3666

10. Acetaldehyde dehydrogenase (acetylating), EC 1.2.1.10
   Acetaldehyde + CoA + NAD+ <=> Acetyl-CoA + H+ + NADH  (cytosol)
   Genes: (lp_3051 and lp_0329) or (lp_3662 and lp_3051) or (lp_3662) or (lp_0329)

11. 2-hydroxy-6-ketononotrienedioate hydrolase, EC 3.7.1.14
   2-hydroxy-6-ketononatrienedioate + H2O => H+ + 2-Oxopent-4-enoate + Fumarate  (cytosol)
   Genes: lp_0122

12. 4-hydroxybenzoate--coenzyme A ligase, EC 6.2.1.27
   ATP C10H12N5O13P3 + CoA + 4-Hydroxybenzoate => AMP C10H12N5O7P + Diphosphate + 4 hydroxybenoyl CoA C28H36N7O18P3S  (cytosol)
   Genes: (lp_0578) or (lp_0581) or (lp_2019)